Glucocorticoid biosynthesis in an organism or community that the file does not name
Subsystem of workspaceFinalTests12thSep (franciscozorrilla/Chalmers-iGEM2018), a genome-scale metabolic model of an organism or community that the file does not name. It holds 7 reactions and 7 genes.

1. 3Beta-Hydroxy-Delta5-Steroid Dehydrogenase (HMR_1979), EC 1.1.1.145
   NAD+ + pregnenolone => H+ + NADH + pregn-5-ene-3,20-dione  (system)
   Genes: HSD3B1 or HSD3B2

2. Steroid Delta-Isomerase (HMR_1980), EC 5.3.3.1
   pregn-5-ene-3,20-dione => progesterone  (system)
   Genes: HSD3B1 or HSD3B2

3. HMR_1985, EC 1.14.99.-
   17alpha-hydroxyprogesterone + H+ + NADPH + O2 => 4-androstene-3,17-dione + acetate + H2O + NADP+  (system)
   Genes: CYP17A1 or BCO2

4. HMR_1987, EC 1.14.99.-
   17alpha-hydroxyprogesterone + H+ + NADPH + O2 <=> 4-androstene-3,17-dione + acetate + H2O + NADP+  (system)
   Genes: CYP17A1 or BCO2

5. HMR_1995, EC 1.14.15.4
   11-deoxycortisol + H+ + NADPH + O2 => cortisol + H2O + NADP+  (system)
   Genes: CYP11B1 or CYP11B2

6. 11Beta-Hydroxysteroid Dehydrogenase (HMR_1996), EC 1.1.1.146
   cortisol + NADP+ => cortisone + H+ + NADPH  (system)
   Genes: HSD11B1

7. HMR_1999, EC 1.14.15.4, 1.14.99.-, 1.14.99.9
   cortisol + H+ + NADPH + O2 => 11beta-hydroxyandrost-4-ene-3,17-dione + acetate + H2O + NADP+  (system)
   Genes: CYP17A1 or CYP11B1 or CYP11B2 or BCO2